Transport, ABC system in an organism or community that the file does not name
Subsystem of SRR9206106.asm1 (Gibbons-Lab/2021_microbiome_course_data), a genome-scale metabolic model of an organism or community that the file does not name. It holds 6 reactions and 6 genes.
The model file names no subsystems; reactions are grouped by the subsystem or pathway that their identifiers have in BiGG, VMH, KEGG or MetaCyc, so a group may be only a fragment of its pathway.

- 4-Aminobutanoate [periplasm] + ATP [cytosol] + H2O [cytosol] → 4-Aminobutanoate [cytosol] + ADP [cytosol] + H+ [cytosol] + Phosphate [cytosol]. GABA transport via ABC system  periplasm, encoded by k141_10_176.
- L-alanine-L-glutamate [periplasm] + ATP [cytosol] + H2O [cytosol] → L-alanine-L-glutamate [cytosol] + ADP [cytosol] + H+ [cytosol] + Phosphate [cytosol]. L Alaninylglutamate  LalaLglu  transport via ABC system  periplasm, encoded by k141_97_129.
- ATP [cytosol] + L-Carnosine [periplasm] + H2O [cytosol] → ADP [cytosol] + L-Carnosine [cytosol] + H+ [cytosol] + Phosphate [cytosol]. Carnosine transport via ABC system  periplasm, encoded by k141_97_129.
- ATP [cytosol] + H2O [cytosol] + Phenylacetaldehyde [periplasm] → ADP [cytosol] + H+ [cytosol] + Phenylacetaldehyde [cytosol] + Phosphate [cytosol]. Phenylacetaldehyde transport via ABC system  periplasm, encoded by k141_103_66.
- ATP [cytosol] + H2O [cytosol] + Siroheme [periplasm] → ADP [cytosol] + H+ [cytosol] + Phosphate [cytosol] + Siroheme [cytosol]. Siroheme transport via ABC system  periplasm to cytosol, encoded by k141_19_7 and k141_92_25.
- ATP [cytosol] + H2O [cytosol] + Urea [periplasm] → ADP [cytosol] + H+ [cytosol] + Phosphate [cytosol] + Urea [cytosol]. Urea transport via ABC system (periplasm), encoded by k141_106_54. Rhea 32803, 32804; MetaNetX MNXR105155.